AGORA2 Streptococcus pneumoniae GA47502: Tryptophan metabolism
Organism: Streptococcus pneumoniae GA47502
8 reactions and 11 genes.

1. anthranilate synthase (ANS), EC 4.1.3.27
   chorismate + L-glutamine -> anthranilate + L-glutamate + H+ + Pyruvate  (cytosol)
   Genes: 760839.3.1922_2.peg or 760839.3.1923_1.peg
   MetaNetX MNXR32743

2. anthranilate phosphoribosyltransferase (ANPRT), EC 2.4.2.18
   anthranilate + 5-Phospho-alpha-D-ribose 1-diphosphate -> Diphosphate + N-(5-Phospho-D-ribosyl)anthranilate  (cytosol)
   Genes: 760839.3.1921_5.peg
   MetaNetX MNXR68365

3. phosphoribosylanthranilate isomerase (PRAI), EC 5.3.1.24
   N-(5-Phospho-D-ribosyl)anthranilate <-> 1-(2-Carboxyphenylamino)-1-deoxy-D-ribulose 5-phosphate  (cytosol)
   Genes: 760839.3.1919_6.peg
   MetaNetX MNXR4422

4. indole-3-glycerol-phosphate synthase (IGPS), EC 4.1.1.48
   1-(2-Carboxyphenylamino)-1-deoxy-D-ribulose 5-phosphate + H+ -> C-(3-Indolyl)-glycerol 3-phosphate + CO2 + H2O  (cytosol)
   Genes: 760839.3.1920_9.peg
   MetaNetX MNXR3091

5. tryptophan synthase (indoleglycerol phosphate) (TRPS1), EC 4.2.1.20
   C-(3-Indolyl)-glycerol 3-phosphate + L-serine -> Glyceraldehyde 3-phosphate + H2O + L-tryptophan  (cytosol)
   Genes: 760839.3.1917_10.peg or 760839.3.1918_11.peg
   MetaNetX MNXR7565

6. (1S,2R)-1-C-(indol-3-yl)glycerol 3-phosphate (TRPS3r), EC 4.2.1.20
   C-(3-Indolyl)-glycerol 3-phosphate <-> Glyceraldehyde 3-phosphate + Indole  (cytosol)
   Genes: SPAR98_RS12850 and SPAR98_RS12855
   MetaNetX MNXR9546

7. tryptophan synthase (indole) (TRPS2), EC 4.2.1.122, 4.2.1.20
   Indole + L-serine -> H2O + L-tryptophan  (cytosol)
   Genes: SPAR98_RS12855 and SPAR98_RS12850

8. anthranilate synthase 2 (ANS2), EC 4.1.3.27
   chorismate + Ammonium -> anthranilate + H2O + H+ + Pyruvate  (cytosol)
   Genes: SPAR98_RS12875 and SPAR98_RS12880
   MetaNetX MNXR81688